Pathway: Novobiocin biosynthesis - Pseudoalteromonas sp. CF6-2
KEGG pathway pscf00401
Organism: Pseudoalteromonas sp. CF6-2 (Prokaryotes > Bacteria > other Gammaproteobacteria > Pseudoalteromonas)
Genes are placed on KEGG's reference pathway by orthology. The organism may not use every step.
Only part of this genome's gene assignments is listed here.
Class: Metabolism > Biosynthesis of other secondary metabolites

Reactions:
- L-Tyrosine <=> 3-(4-Hydroxyphenyl)pyruvate. L-Tyrosine + 2-Oxoglutarate <=> 3-(4-Hydroxyphenyl)pyruvate + L-Glutamate (R00734, EC 2.6.1.9). Catalysed by histidinol-phosphate aminotransferase: hisC (L3Q70_18545).
- Prephenate => 3-(4-Hydroxyphenyl)pyruvate. Prephenate + NAD+ <=> 3-(4-Hydroxyphenyl)pyruvate + CO2 + NADH + H+ (R01728, EC 1.3.1.12). Catalysed by chorismate mutase / prephenate dehydrogenase: tyrA (L3Q70_05645).
